superpathway of phospholipid biosynthesis I (bacteria) in an organism or community that the file does not name
Subsystem of HOT1A3_2OrMore_gapfill_model_SEED_model (wosnat/HOT1A3-model), a genome-scale metabolic model of an organism or community that the file does not name. It holds 10 reactions and 8 genes.
The model file names no subsystems; reactions are grouped by the subsystem or pathway that their identifiers have in BiGG, VMH, KEGG or MetaCyc, so a group may be only a fragment of its pathway.

- Glycerol-3-phosphate + strcoa → CoA + 1-octadecanoyl-sn-glycerol 3-phosphate in the cytosol_0. acyl CoA sn glycerol 3 phosphate 1 O acyltransferase (EC 2.3.1.15), encoded by ACZ81_RS19590 or ACZ81_RS03290.
- Glycerol-3-phosphate + Acyl-[acyl-carrier protein] ⇌ ACP + ACYL-SN-GLYCEROL-3P in the cytosol_0. acyl ACP sn glycerol 3 phosphate 1 O acyltransferase (EC 2.3.1.15), encoded by ACZ81_RS19590 or ACZ81_RS03290.
- Acyl-[acyl-carrier protein] + ACYL-SN-GLYCEROL-3P ⇌ ACP + 1-acyl-2-hexadecenoyl-sn-glycero-3-phosphate in the cytosol_0. 1-acylglycerol-3-phosphate O-acyltransferase (EC 2.3.1.51), encoded by ACZ81_RS15575.
- ACYL-SN-GLYCEROL-3P + Fatty Acyl CoA → CoA + 1-acyl-2-hexadecenoyl-sn-glycero-3-phosphate in the cytosol_0. 1 acylglycerolphosphate acyltransferase (EC 2.3.1.51), encoded by ACZ81_RS15575.
- PPi + CDP-DAG → CTP + 1-acyl-2-hexadecenoyl-sn-glycero-3-phosphate in the cytosol_0. cytidine diphosphoglyceride pyrophosphorylase (EC 2.7.7.41), encoded by ACZ81_RS04855.
- Glycerol-3-phosphate + NAD(P)+ ⇌ H+ + Glycerone-phosphate + NADH-P-OR-NOP in the cytosol_0. glycerol phosphate dehydrogenase nicotinamide adenine dinucleotide phosphate (EC 1.1.1.94), encoded by ACZ81_RS02135.
- Glycerol-3-phosphate + CDP-DAG → CMP + H+ + 1-(3-sn-phosphatidyl)-sn-glycerol 3-phosphate in the cytosol_0. 3-phosphatidyl-1'-glycerol-3'-phosphate synthase (EC 2.7.8.5), encoded by ACZ81_RS10490.
- H2O + 1-(3-sn-phosphatidyl)-sn-glycerol 3-phosphate ⇌ Phosphate + L-1-PHOSPHATIDYL-GLYCEROL in the cytosol_0. phosphatidylglycerol phosphatase (EC 3.1.3.27), encoded by ACZ81_RS13010.
- Glycerol-3-phosphate + Fatty Acyl CoA → CoA + ACYL-SN-GLYCEROL-3P in the cytosol_0. acyl CoA sn glycerol 3 phosphate 1 O acyltransferase (EC 2.3.1.15), encoded by ACZ81_RS19590 or ACZ81_RS03290.
- H+ + 1,2-diacyl-sn-glycero-3-phospho-L-serine → CO2 + L-1-PHOSPHATIDYL-ETHANOLAMINE in the cytosol_0. phosphatidylserine decarboxylase (EC 4.1.1.65), encoded by ACZ81_RS02180.

Genes: ACZ81_RS19590, ACZ81_RS03290, ACZ81_RS04855, ACZ81_RS02135, ACZ81_RS10490, ACZ81_RS15575, ACZ81_RS13010, ACZ81_RS02180